Inositol phosphate metabolism in Escherichia coli 96 0428
Subsystem of AGORA2 Escherichia coli 96 0428, a genome-scale metabolic model of Escherichia coli 96 0428, version 2.01. It holds 11 reactions and 10 genes.

- H2O + 1-phosphatidyl-1D-myo-inositol 3,4-bisphosphate(5-) => 1-phosphatidyl-1D-myo-inositol 3-phosphate(3-) + phosphate in the cytosol. 1-Phosphatidyl-1D-Myo-Inositol-3, 4-Bisphosphate 4-Phosphohydrolase (EC 3.1.3.66), encoded by BE38_RS00280.
- ATP + 1D-myo-inositol 1,4,5-trisphosphate(6-) => ADP + H+ + 1D-myo-inositol 1,3,4,5-tetrakisphosphate(8-) in the cytosol. Inositol-1, 4, 5-Trisphosphate 3-Kinase, encoded by BE38_RS18480 or WP_000570541.1.
- H2O + 1D-myo-inositol 1,3,4,5-tetrakisphosphate(8-) => 1D-myo-inositol 1,3,4-trisphosphate(6-) + phosphate in the cytosol. Inositol-1, 3, 4, 5-Trisphosphate 5-Phosphatase, encoded by WP_000589487.1.
- H2O + 1D-myo-inositol 1,4,5-trisphosphate(6-) => (1R,2R,3R,4R,5R,6S)-2,3,5,6-tetrahydroxy-4-(phosphonatooxy)cyclohexyl phosphate + phosphate in the cytosol. Inositol-1, 4, 5-Trisphosphate 5-Phosphatase, encoded by WP_000589487.1.
- H2O + 1D-myo-inositol 1-phosphate(2-) => myo-inositol + phosphate in the cytosol. Myo-Inositol 1-Phosphatase (EC 3.1.3.25), encoded by BE38_RS08755.
- H2O + 1D-myo-Inositol 3,4-bisphosphate => 1D-myo-inositol 3-phosphate(2-) + phosphate in the cytosol. Inositol-3, 4-Bisphosphate 4-Phosphatase (EC 3.1.3.66), encoded by BE38_RS00280.
- H2O + 1D-myo-inositol 3-phosphate(2-) => myo-inositol + phosphate in the cytosol. Myo-Inositol 3-Phosphatase (EC 3.1.3.25), encoded by BE38_RS08755.
- H2O + 1D-myo-inositol 4-phosphate(2-) => myo-inositol + phosphate in the cytosol. Myo-Inositol 4-Phosphatase (EC 3.1.3.25), encoded by BE38_RS08755.
- H2O + myo-inositol hexakisphosphate(12-) <=> myo-inositol 1,3,4,5,6-pentakisphosphate(10-) + phosphate in the cytosol. myo-Inositol-hexakisphosphate 6-phosphohydrolase, encoded by WP_001132955.1 or BE38_RS23210.
- H2O + 1-phosphatidyl-1D-myo-inositol 3,4,5-trisphosphate(7-) <=> phosphatidylinositol 4,5-bisphosphate + phosphate in the cytosol. Phosphatidylinositol-3,4,5-trisphosphate 3-phosphohydrolase, encoded by WP_000491488.1.
- ATP + 1-phosphatidyl-1D-myo-inositol 4-phosphate(3-) <=> ADP + H+ + phosphatidylinositol 4,5-bisphosphate in the cytosol. ATP:1-phosphatidyl-1D-myo-inositol-4-phosphate 5-phosphotransferase, encoded by WP_000818618.1 or WP_000193393.1.

Genes: BE38_RS00280, WP_000589487.1, BE38_RS18480, WP_000570541.1, BE38_RS08755, WP_001132955.1, BE38_RS23210, WP_000491488.1, WP_000818618.1, WP_000193393.1